Fatty acid metabolism - Zonotrichia leucophrys gambelii (white-crowned sparrow)
KEGG pathway zle01212
Organism: Zonotrichia leucophrys gambelii (white-crowned sparrow) (Eukaryotes > Animals > Birds > Passeriformes)
Projected from a reference pathway through KEGG orthologs, so not all of it need apply to this organism.
Only part of this genome's gene assignments is listed here.
Class: Pathway map

Fatty acid biosynthesis, elongation (module M00083, complete in this genome)
1) Acetyl-[acyl-carrier protein] + Malonyl-[acyl-carrier protein] => Acetoacetyl-[acp]. Acetyl-[acyl-carrier protein] + Malonyl-[acyl-carrier protein] <=> Acetoacetyl-[acp] + CO2 + Acyl-carrier protein (R04355, EC 2.3.1.179, 2.3.1.85). Catalysed by fatty acid synthase, animal type: FASN (135455493); 3-oxoacyl-[acyl-carrier-protein] synthase II: OXSM (135443873).
2) Acetoacetyl-[acp] => (3R)-3-Hydroxybutanoyl-[acyl-carrier protein]. (3R)-3-Hydroxybutanoyl-[acyl-carrier protein] + NADP+ <=> Acetoacetyl-[acp] + NADPH + H+ (R04533, EC 2.3.1.85, 1.1.1.-). Catalysed by fatty acid synthase, animal type: FASN; carbonyl reductase 4 / 3-oxoacyl-[acyl-carrier protein] reductase beta subunit: CBR4 (135446621).
3) (3R)-3-Hydroxybutanoyl-[acyl-carrier protein] => But-2-enoyl-[acyl-carrier protein]. (3R)-3-Hydroxybutanoyl-[acyl-carrier protein] <=> But-2-enoyl-[acyl-carrier protein] + H2O (R04428, EC 2.3.1.85, 4.2.1.-). Catalysed by fatty acid synthase, animal type: FASN; 3-hydroxyacyl-thioester dehydratase, animal type: HTD2 (135453139).
4) But-2-enoyl-[acyl-carrier protein] => Butyryl-[acp]. Butyryl-[acp] + NADP+ <=> But-2-enoyl-[acyl-carrier protein] + NADPH + H+ (R04430, EC 2.3.1.85, 1.3.1.-). Catalysed by fatty acid synthase, animal type: FASN; mitochondrial enoyl-[acyl-carrier protein] reductase / trans-2-enoyl-CoA reductase: MECR (135457264).
5) Butyryl-[acp] + Malonyl-[acyl-carrier protein] => 3-Oxohexanoyl-[acp]. Butyryl-[acp] + Malonyl-[acyl-carrier protein] <=> 3-Oxohexanoyl-[acp] + CO2 + Acyl-carrier protein (R04952, EC 2.3.1.179, 2.3.1.85). Catalysed by fatty acid synthase, animal type: FASN; 3-oxoacyl-[acyl-carrier-protein] synthase II: OXSM.
6) 3-Oxohexanoyl-[acp] => (3R)-3-Hydroxyhexanoyl-[acyl-carrier protein]. (3R)-3-Hydroxyhexanoyl-[acyl-carrier protein] + NADP+ <=> 3-Oxohexanoyl-[acp] + NADPH + H+ (R04953, EC 2.3.1.85, 1.1.1.-). Catalysed by fatty acid synthase, animal type: FASN; carbonyl reductase 4 / 3-oxoacyl-[acyl-carrier protein] reductase beta subunit: CBR4.
7) (3R)-3-Hydroxyhexanoyl-[acyl-carrier protein] => trans-Hex-2-enoyl-[acp]. (3R)-3-Hydroxyhexanoyl-[acyl-carrier protein] <=> trans-Hex-2-enoyl-[acp] + H2O (R04954, EC 2.3.1.85, 4.2.1.-). Catalysed by fatty acid synthase, animal type: FASN; 3-hydroxyacyl-thioester dehydratase, animal type: HTD2.
8) trans-Hex-2-enoyl-[acp] => Hexanoyl-[acp]. Hexanoyl-[acp] + NADP+ <=> trans-Hex-2-enoyl-[acp] + NADPH + H+ (R04956, EC 2.3.1.85, 1.3.1.-). Catalysed by fatty acid synthase, animal type: FASN; mitochondrial enoyl-[acyl-carrier protein] reductase / trans-2-enoyl-CoA reductase: MECR.
9) Hexanoyl-[acp] + Malonyl-[acyl-carrier protein] => 3-Oxooctanoyl-[acp]. Hexanoyl-[acp] + Malonyl-[acyl-carrier protein] <=> 3-Oxooctanoyl-[acp] + CO2 + Acyl-carrier protein (R04957, EC 2.3.1.179, 2.3.1.85). Catalysed by fatty acid synthase, animal type: FASN; 3-oxoacyl-[acyl-carrier-protein] synthase II: OXSM.
10) 3-Oxooctanoyl-[acp] => (3R)-3-Hydroxyoctanoyl-[acyl-carrier protein]. (3R)-3-Hydroxyoctanoyl-[acyl-carrier protein] + NADP+ <=> 3-Oxooctanoyl-[acp] + NADPH + H+ (R04536, EC 2.3.1.85, 1.1.1.-). Catalysed by fatty acid synthase, animal type: FASN; carbonyl reductase 4 / 3-oxoacyl-[acyl-carrier protein] reductase beta subunit: CBR4.
11) (3R)-3-Hydroxyoctanoyl-[acyl-carrier protein] => trans-Oct-2-enoyl-[acp]. (3R)-3-Hydroxyoctanoyl-[acyl-carrier protein] <=> trans-Oct-2-enoyl-[acp] + H2O (R04537, EC 2.3.1.85, 4.2.1.-). Catalysed by fatty acid synthase, animal type: FASN; 3-hydroxyacyl-thioester dehydratase, animal type: HTD2.
12) trans-Oct-2-enoyl-[acp] => Octanoyl-[acp]. Octanoyl-[acp] + NADP+ <=> trans-Oct-2-enoyl-[acp] + NADPH + H+ (R04959, EC 2.3.1.85, 1.3.1.-). Catalysed by fatty acid synthase, animal type: FASN; mitochondrial enoyl-[acyl-carrier protein] reductase / trans-2-enoyl-CoA reductase: MECR.
13) Octanoyl-[acp] + Malonyl-[acyl-carrier protein] => 3-Oxodecanoyl-[acp]. Octanoyl-[acp] + Malonyl-[acyl-carrier protein] <=> 3-Oxodecanoyl-[acp] + CO2 + Acyl-carrier protein (R04960, EC 2.3.1.179, 2.3.1.85). Catalysed by fatty acid synthase, animal type: FASN; 3-oxoacyl-[acyl-carrier-protein] synthase II: OXSM.
14) 3-Oxodecanoyl-[acp] => (3R)-3-Hydroxydecanoyl-[acyl-carrier protein]. (3R)-3-Hydroxydecanoyl-[acyl-carrier protein] + NADP+ <=> 3-Oxodecanoyl-[acp] + NADPH (R04534, EC 2.3.1.85, 1.1.1.-). Catalysed by fatty acid synthase, animal type: FASN; carbonyl reductase 4 / 3-oxoacyl-[acyl-carrier protein] reductase beta subunit: CBR4.
15) (3R)-3-Hydroxydecanoyl-[acyl-carrier protein] => trans-Dec-2-enoyl-[acp]. (3R)-3-Hydroxydecanoyl-[acyl-carrier protein] <=> trans-Dec-2-enoyl-[acp] + H2O (R04535, EC 2.3.1.85, 4.2.1.-). Catalysed by fatty acid synthase, animal type: FASN; 3-hydroxyacyl-thioester dehydratase, animal type: HTD2.
16) trans-Dec-2-enoyl-[acp] => Decanoyl-[acp]. Decanoyl-[acp] + NADP+ <=> trans-Dec-2-enoyl-[acp] + NADPH + H+ (R04962, EC 2.3.1.85, 1.3.1.-). Catalysed by fatty acid synthase, animal type: FASN; mitochondrial enoyl-[acyl-carrier protein] reductase / trans-2-enoyl-CoA reductase: MECR.
17) Decanoyl-[acp] + Malonyl-[acyl-carrier protein] => 3-Oxododecanoyl-[acp]. Decanoyl-[acp] + Malonyl-[acyl-carrier protein] <=> 3-Oxododecanoyl-[acp] + CO2 + Acyl-carrier protein (R04963, EC 2.3.1.179, 2.3.1.85). Catalysed by fatty acid synthase, animal type: FASN; 3-oxoacyl-[acyl-carrier-protein] synthase II: OXSM.
18) 3-Oxododecanoyl-[acp] => (3R)-3-Hydroxydodecanoyl-[acyl-carrier protein]. (3R)-3-Hydroxydodecanoyl-[acyl-carrier protein] + NADP+ <=> 3-Oxododecanoyl-[acp] + NADPH + H+ (R04964, EC 2.3.1.85, 1.1.1.-). Catalysed by fatty acid synthase, animal type: FASN; carbonyl reductase 4 / 3-oxoacyl-[acyl-carrier protein] reductase beta subunit: CBR4.
19) (3R)-3-Hydroxydodecanoyl-[acyl-carrier protein] => trans-Dodec-2-enoyl-[acp]. (3R)-3-Hydroxydodecanoyl-[acyl-carrier protein] <=> trans-Dodec-2-enoyl-[acp] + H2O (R04965, EC 2.3.1.85, 4.2.1.-). Catalysed by fatty acid synthase, animal type: FASN; 3-hydroxyacyl-thioester dehydratase, animal type: HTD2.
20) trans-Dodec-2-enoyl-[acp] => Dodecanoyl-[acyl-carrier protein]. Dodecanoyl-[acyl-carrier protein] + NADP+ <=> trans-Dodec-2-enoyl-[acp] + NADPH + H+ (R04725, EC 2.3.1.85, 1.3.1.-). Catalysed by fatty acid synthase, animal type: FASN; mitochondrial enoyl-[acyl-carrier protein] reductase / trans-2-enoyl-CoA reductase: MECR.
21) Dodecanoyl-[acyl-carrier protein] + Malonyl-[acyl-carrier protein] => 3-Oxotetradecanoyl-[acp]. Dodecanoyl-[acyl-carrier protein] + Malonyl-[acyl-carrier protein] <=> 3-Oxotetradecanoyl-[acp] + CO2 + Acyl-carrier protein (R04726, EC 2.3.1.179, 2.3.1.85). Catalysed by fatty acid synthase, animal type: FASN; 3-oxoacyl-[acyl-carrier-protein] synthase II: OXSM.
22) 3-Oxotetradecanoyl-[acp] => (3R)-3-Hydroxytetradecanoyl-[acyl-carrier protein]. (3R)-3-Hydroxytetradecanoyl-[acyl-carrier protein] + NADP+ <=> 3-Oxotetradecanoyl-[acp] + NADPH + H+ (R04566, EC 2.3.1.85, 1.1.1.-). Catalysed by fatty acid synthase, animal type: FASN; carbonyl reductase 4 / 3-oxoacyl-[acyl-carrier protein] reductase beta subunit: CBR4.
23) (3R)-3-Hydroxytetradecanoyl-[acyl-carrier protein] => trans-Tetradec-2-enoyl-[acp]. (3R)-3-Hydroxytetradecanoyl-[acyl-carrier protein] <=> trans-Tetradec-2-enoyl-[acp] + H2O (R04568, EC 2.3.1.85, 4.2.1.-). Catalysed by fatty acid synthase, animal type: FASN; 3-hydroxyacyl-thioester dehydratase, animal type: HTD2.
24) trans-Tetradec-2-enoyl-[acp] => Tetradecanoyl-[acp]. Tetradecanoyl-[acp] + NADP+ <=> trans-Tetradec-2-enoyl-[acp] + NADPH + H+ (R04967, EC 2.3.1.85, 1.3.1.-). Catalysed by fatty acid synthase, animal type: FASN; mitochondrial enoyl-[acyl-carrier protein] reductase / trans-2-enoyl-CoA reductase: MECR.
25) Tetradecanoyl-[acp] + Malonyl-[acyl-carrier protein] => 3-Oxohexadecanoyl-[acp]. Tetradecanoyl-[acp] + Malonyl-[acyl-carrier protein] <=> 3-Oxohexadecanoyl-[acp] + CO2 + Acyl-carrier protein (R04968, EC 2.3.1.179, 2.3.1.85). Catalysed by fatty acid synthase, animal type: FASN; 3-oxoacyl-[acyl-carrier-protein] synthase II: OXSM.
26) 3-Oxohexadecanoyl-[acp] => (3R)-3-Hydroxypalmitoyl-[acyl-carrier protein]. (3R)-3-Hydroxypalmitoyl-[acyl-carrier protein] + NADP+ <=> 3-Oxohexadecanoyl-[acp] + NADPH + H+ (R04543, EC 2.3.1.85, 1.1.1.-). Catalysed by fatty acid synthase, animal type: FASN; carbonyl reductase 4 / 3-oxoacyl-[acyl-carrier protein] reductase beta subunit: CBR4.
27) (3R)-3-Hydroxypalmitoyl-[acyl-carrier protein] => trans-Hexadec-2-enoyl-[acp]. (3R)-3-Hydroxypalmitoyl-[acyl-carrier protein] <=> trans-Hexadec-2-enoyl-[acp] + H2O (R04544, EC 2.3.1.85, 4.2.1.-). Catalysed by fatty acid synthase, animal type: FASN; 3-hydroxyacyl-thioester dehydratase, animal type: HTD2.
28) trans-Hexadec-2-enoyl-[acp] => Hexadecanoyl-[acp]. Hexadecanoyl-[acp] + NADP+ <=> trans-Hexadec-2-enoyl-[acp] + NADPH + H+ (R04970, EC 2.3.1.85, 1.3.1.-). Catalysed by fatty acid synthase, animal type: FASN; mitochondrial enoyl-[acyl-carrier protein] reductase / trans-2-enoyl-CoA reductase: MECR.

beta-Oxidation (module M00087, complete in this genome)
1) Palmitoyl-CoA => trans-Hexadec-2-enoyl-CoA. Palmitoyl-CoA + FAD <=> trans-Hexadec-2-enoyl-CoA + FADH2 (R01279, EC 1.3.3.6, 1.3.8.7, 1.3.8.8). Catalysed by acyl-CoA oxidase: ACOX3 (135446437), ACOX1 (135455291); acyl-CoA dehydrogenase: ACADM (135451162); long-chain-acyl-CoA dehydrogenase: ACADL (135450501).
2) trans-Hexadec-2-enoyl-CoA <=> (S)-3-Hydroxyhexadecanoyl-CoA. (S)-3-Hydroxyhexadecanoyl-CoA <=> trans-Hexadec-2-enoyl-CoA + H2O (R04738, EC 4.2.1.17). Catalysed by enoyl-CoA hydratase: ECHS1 (135449467); enoyl-CoA hydratase / 3-hydroxyacyl-CoA dehydrogenase / 3,2-trans-enoyl-CoA isomerase: EHHADH (135451733); enoyl-CoA hydratase / long-chain 3-hydroxyacyl-CoA dehydrogenase: HADHA (135446264).
3) (S)-3-Hydroxyhexadecanoyl-CoA <=> 3-Oxopalmitoyl-CoA. (S)-3-Hydroxyhexadecanoyl-CoA + NAD+ <=> 3-Oxopalmitoyl-CoA + NADH + H+ (R04737, EC 1.1.1.211, 1.1.1.35). Catalysed by 3-hydroxyacyl-CoA dehydrogenase: HADH (135446724); enoyl-CoA hydratase / 3-hydroxyacyl-CoA dehydrogenase / 3,2-trans-enoyl-CoA isomerase: EHHADH; enoyl-CoA hydratase / long-chain 3-hydroxyacyl-CoA dehydrogenase: HADHA.
4) 3-Oxopalmitoyl-CoA <=> Tetradecanoyl-CoA + Acetyl-CoA. Tetradecanoyl-CoA + Acetyl-CoA <=> CoA + 3-Oxopalmitoyl-CoA (R03991, EC 2.3.1.16). Catalysed by acetyl-CoA acyltransferase 2: ACAA2 (135459985); acetyl-CoA acyltransferase: HADHB (135446265); acetyl-CoA acyltransferase 1: ACAA1 (135443549).
5) Tetradecanoyl-CoA => trans-Tetradec-2-enoyl-CoA. Tetradecanoyl-CoA + FAD <=> trans-Tetradec-2-enoyl-CoA + FADH2 (R03990, EC 1.3.3.6, 1.3.8.7, 1.3.8.8). Catalysed by acyl-CoA oxidase: ACOX3, ACOX1; acyl-CoA dehydrogenase: ACADM; long-chain-acyl-CoA dehydrogenase: ACADL.
6) trans-Tetradec-2-enoyl-CoA <=> (S)-3-Hydroxytetradecanoyl-CoA. (S)-3-Hydroxytetradecanoyl-CoA <=> trans-Tetradec-2-enoyl-CoA + H2O (R04740, EC 4.2.1.17). Catalysed by enoyl-CoA hydratase: ECHS1; enoyl-CoA hydratase / 3-hydroxyacyl-CoA dehydrogenase / 3,2-trans-enoyl-CoA isomerase: EHHADH; enoyl-CoA hydratase / long-chain 3-hydroxyacyl-CoA dehydrogenase: HADHA.
7) (S)-3-Hydroxytetradecanoyl-CoA <=> 3-Oxotetradecanoyl-CoA. (S)-3-Hydroxytetradecanoyl-CoA + NAD+ <=> 3-Oxotetradecanoyl-CoA + NADH (R04739, EC 1.1.1.211, 1.1.1.35). Catalysed by 3-hydroxyacyl-CoA dehydrogenase: HADH; enoyl-CoA hydratase / 3-hydroxyacyl-CoA dehydrogenase / 3,2-trans-enoyl-CoA isomerase: EHHADH; enoyl-CoA hydratase / long-chain 3-hydroxyacyl-CoA dehydrogenase: HADHA.
8) 3-Oxotetradecanoyl-CoA <=> Lauroyl-CoA + Acetyl-CoA. Lauroyl-CoA + Acetyl-CoA <=> CoA + 3-Oxotetradecanoyl-CoA (R03858, EC 2.3.1.16). Catalysed by acetyl-CoA acyltransferase 2: ACAA2; acetyl-CoA acyltransferase: HADHB; acetyl-CoA acyltransferase 1: ACAA1.
9) Lauroyl-CoA => 2-trans-Dodecenoyl-CoA. Lauroyl-CoA + FAD <=> 2-trans-Dodecenoyl-CoA + FADH2 (R03857, EC 1.3.3.6, 1.3.8.7, 1.3.8.8). Catalysed by acyl-CoA oxidase: ACOX3, ACOX1; acyl-CoA dehydrogenase: ACADM; long-chain-acyl-CoA dehydrogenase: ACADL.
10) 2-trans-Dodecenoyl-CoA <=> (S)-3-Hydroxydodecanoyl-CoA. (S)-3-Hydroxydodecanoyl-CoA <=> 2-trans-Dodecenoyl-CoA + H2O (R04170, EC 4.2.1.17). Catalysed by enoyl-CoA hydratase: ECHS1; enoyl-CoA hydratase / 3-hydroxyacyl-CoA dehydrogenase / 3,2-trans-enoyl-CoA isomerase: EHHADH; enoyl-CoA hydratase / long-chain 3-hydroxyacyl-CoA dehydrogenase: HADHA.
11) (S)-3-Hydroxydodecanoyl-CoA <=> 3-Oxododecanoyl-CoA. (S)-3-Hydroxydodecanoyl-CoA + NAD+ <=> 3-Oxododecanoyl-CoA + NADH + H+ (R04741, EC 1.1.1.211, 1.1.1.35). Catalysed by 3-hydroxyacyl-CoA dehydrogenase: HADH; enoyl-CoA hydratase / 3-hydroxyacyl-CoA dehydrogenase / 3,2-trans-enoyl-CoA isomerase: EHHADH; enoyl-CoA hydratase / long-chain 3-hydroxyacyl-CoA dehydrogenase: HADHA.
12) 3-Oxododecanoyl-CoA <=> Decanoyl-CoA + Acetyl-CoA. Decanoyl-CoA + Acetyl-CoA <=> CoA + 3-Oxododecanoyl-CoA (R04742, EC 2.3.1.16). Catalysed by acetyl-CoA acyltransferase 2: ACAA2; acetyl-CoA acyltransferase: HADHB; acetyl-CoA acyltransferase 1: ACAA1.
13) Decanoyl-CoA => trans-Dec-2-enoyl-CoA. Decanoyl-CoA + FAD <=> trans-Dec-2-enoyl-CoA + FADH2 (R04754, EC 1.3.3.6, 1.3.8.7, 1.3.8.8). Catalysed by acyl-CoA oxidase: ACOX3, ACOX1; acyl-CoA dehydrogenase: ACADM; long-chain-acyl-CoA dehydrogenase: ACADL.
14) trans-Dec-2-enoyl-CoA <=> (S)-Hydroxydecanoyl-CoA. (S)-Hydroxydecanoyl-CoA <=> trans-Dec-2-enoyl-CoA + H2O (R04744, EC 4.2.1.17). Catalysed by enoyl-CoA hydratase: ECHS1; enoyl-CoA hydratase / 3-hydroxyacyl-CoA dehydrogenase / 3,2-trans-enoyl-CoA isomerase: EHHADH; enoyl-CoA hydratase / long-chain 3-hydroxyacyl-CoA dehydrogenase: HADHA.
15) (S)-Hydroxydecanoyl-CoA <=> 3-Oxodecanoyl-CoA. (S)-Hydroxydecanoyl-CoA + NAD+ <=> 3-Oxodecanoyl-CoA + NADH + H+ (R04743, EC 1.1.1.211, 1.1.1.35). Catalysed by 3-hydroxyacyl-CoA dehydrogenase: HADH; enoyl-CoA hydratase / 3-hydroxyacyl-CoA dehydrogenase / 3,2-trans-enoyl-CoA isomerase: EHHADH; enoyl-CoA hydratase / long-chain 3-hydroxyacyl-CoA dehydrogenase: HADHA.
16) 3-Oxodecanoyl-CoA <=> Octanoyl-CoA + Acetyl-CoA. Octanoyl-CoA + Acetyl-CoA <=> CoA + 3-Oxodecanoyl-CoA (R03778, EC 2.3.1.16). Catalysed by acetyl-CoA acyltransferase 2: ACAA2; acetyl-CoA acyltransferase: HADHB; acetyl-CoA acyltransferase 1: ACAA1.
17) Octanoyl-CoA => trans-Oct-2-enoyl-CoA. Octanoyl-CoA + FAD <=> trans-Oct-2-enoyl-CoA + FADH2 (R03777, EC 1.3.3.6, 1.3.8.7, 1.3.8.8). Catalysed by acyl-CoA oxidase: ACOX3, ACOX1; acyl-CoA dehydrogenase: ACADM; long-chain-acyl-CoA dehydrogenase: ACADL.
18) trans-Oct-2-enoyl-CoA <=> (S)-3-Hydroxyoctanoyl-CoA. (S)-3-Hydroxyoctanoyl-CoA <=> trans-Oct-2-enoyl-CoA + H2O (R04746, EC 4.2.1.17). Catalysed by enoyl-CoA hydratase: ECHS1; enoyl-CoA hydratase / 3-hydroxyacyl-CoA dehydrogenase / 3,2-trans-enoyl-CoA isomerase: EHHADH; enoyl-CoA hydratase / long-chain 3-hydroxyacyl-CoA dehydrogenase: HADHA.
19) (S)-3-Hydroxyoctanoyl-CoA <=> 3-Oxooctanoyl-CoA. (S)-3-Hydroxyoctanoyl-CoA + NAD+ <=> 3-Oxooctanoyl-CoA + NADH + H+ (R04745, EC 1.1.1.211, 1.1.1.35). Catalysed by 3-hydroxyacyl-CoA dehydrogenase: HADH; enoyl-CoA hydratase / 3-hydroxyacyl-CoA dehydrogenase / 3,2-trans-enoyl-CoA isomerase: EHHADH; enoyl-CoA hydratase / long-chain 3-hydroxyacyl-CoA dehydrogenase: HADHA.
20) 3-Oxooctanoyl-CoA <=> Hexanoyl-CoA + Acetyl-CoA. Hexanoyl-CoA + Acetyl-CoA <=> CoA + 3-Oxooctanoyl-CoA (R04747, EC 2.3.1.16). Catalysed by acetyl-CoA acyltransferase 2: ACAA2; acetyl-CoA acyltransferase: HADHB; acetyl-CoA acyltransferase 1: ACAA1.
21) Hexanoyl-CoA => trans-Hex-2-enoyl-CoA. Hexanoyl-CoA + FAD <=> trans-Hex-2-enoyl-CoA + FADH2 (R04751, EC 1.3.3.6, 1.3.8.1, 1.3.8.5, 1.3.8.7, 1.3.8.8). Catalysed by acyl-CoA oxidase: ACOX3, ACOX1; butyryl-CoA dehydrogenase: ACADS (135454453); acyl-CoA dehydrogenase: ACADM; long-chain-acyl-CoA dehydrogenase: ACADL; short-chain 2-methylacyl-CoA dehydrogenase: ACADSB (135449610).
22) trans-Hex-2-enoyl-CoA <=> (S)-Hydroxyhexanoyl-CoA. (S)-Hydroxyhexanoyl-CoA <=> trans-Hex-2-enoyl-CoA + H2O (R04749, EC 4.2.1.17). Catalysed by enoyl-CoA hydratase: ECHS1; enoyl-CoA hydratase / 3-hydroxyacyl-CoA dehydrogenase / 3,2-trans-enoyl-CoA isomerase: EHHADH; enoyl-CoA hydratase / long-chain 3-hydroxyacyl-CoA dehydrogenase: HADHA.
23) (S)-Hydroxyhexanoyl-CoA <=> 3-Oxohexanoyl-CoA. (S)-Hydroxyhexanoyl-CoA + NAD+ <=> 3-Oxohexanoyl-CoA + NADH + H+ (R04748, EC 1.1.1.211, 1.1.1.35). Catalysed by 3-hydroxyacyl-CoA dehydrogenase: HADH; enoyl-CoA hydratase / 3-hydroxyacyl-CoA dehydrogenase / 3,2-trans-enoyl-CoA isomerase: EHHADH; enoyl-CoA hydratase / long-chain 3-hydroxyacyl-CoA dehydrogenase: HADHA.
24) 3-Oxohexanoyl-CoA <=> Butanoyl-CoA + Acetyl-CoA. Acetyl-CoA + Butanoyl-CoA <=> CoA + 3-Oxohexanoyl-CoA (R01177, EC 2.3.1.16, 2.3.1.9). Catalysed by acetyl-CoA C-acetyltransferase: ACAT2 (135445540), ACAT1 (135450178); acetyl-CoA acyltransferase 2: ACAA2; acetyl-CoA acyltransferase: HADHB; acetyl-CoA acyltransferase 1: ACAA1.
25) Butanoyl-CoA <=> Crotonoyl-CoA. Butanoyl-CoA + FAD <=> FADH2 + Crotonoyl-CoA (R01175, EC 1.3.3.6, 1.3.8.1, 1.3.8.7). Catalysed by acyl-CoA oxidase: ACOX3, ACOX1; butyryl-CoA dehydrogenase: ACADS; acyl-CoA dehydrogenase: ACADM; short-chain 2-methylacyl-CoA dehydrogenase: ACADSB.
26) Crotonoyl-CoA <=> (S)-3-Hydroxybutanoyl-CoA. (S)-3-Hydroxybutanoyl-CoA <=> Crotonoyl-CoA + H2O (R03026, EC 4.2.1.17). Catalysed by enoyl-CoA hydratase: ECHS1; enoyl-CoA hydratase / 3-hydroxyacyl-CoA dehydrogenase / 3,2-trans-enoyl-CoA isomerase: EHHADH; enoyl-CoA hydratase / long-chain 3-hydroxyacyl-CoA dehydrogenase: HADHA.
27) (S)-3-Hydroxybutanoyl-CoA <=> Acetoacetyl-CoA. (S)-3-Hydroxybutanoyl-CoA + NAD+ <=> Acetoacetyl-CoA + NADH + H+ (R01975, EC 1.1.1.35). Catalysed by 3-hydroxyacyl-CoA dehydrogenase: HADH; enoyl-CoA hydratase / 3-hydroxyacyl-CoA dehydrogenase / 3,2-trans-enoyl-CoA isomerase: EHHADH.
28) Acetoacetyl-CoA <=> Acetyl-CoA. 2 Acetyl-CoA <=> CoA + Acetoacetyl-CoA (R00238, EC 2.3.1.16, 2.3.1.9). Catalysed by acetyl-CoA C-acetyltransferase: ACAT2, ACAT1; acetyl-CoA acyltransferase 2: ACAA2; acetyl-CoA acyltransferase: HADHB; acetyl-CoA acyltransferase 1: ACAA1.

Fatty acid elongation in mitochondria (module M00085, complete in this genome)
1) Acyl-CoA + Acetyl-CoA => 3-Oxoacyl-CoA. Acyl-CoA + Acetyl-CoA <=> CoA + 3-Oxoacyl-CoA (R00391, EC 2.3.1.16). Catalysed by acetyl-CoA acyltransferase 2: ACAA2; acetyl-CoA acyltransferase: HADHB.
2) 3-Oxoacyl-CoA => (3S)-3-Hydroxyacyl-CoA. (3S)-3-Hydroxyacyl-CoA + NAD+ <=> 3-Oxoacyl-CoA + NADH + H+ (R01778, EC 1.1.1.211, 1.1.1.35). Catalysed by 3-hydroxyacyl-CoA dehydrogenase: HADH; enoyl-CoA hydratase / long-chain 3-hydroxyacyl-CoA dehydrogenase: HADHA.
3) (3S)-3-Hydroxyacyl-CoA => trans-2,3-Dehydroacyl-CoA. (3S)-3-Hydroxyacyl-CoA <=> trans-2,3-Dehydroacyl-CoA + H2O (R02685, EC 4.2.1.17). Catalysed by enoyl-CoA hydratase: ECHS1; enoyl-CoA hydratase / long-chain 3-hydroxyacyl-CoA dehydrogenase: HADHA.
4) trans-2,3-Dehydroacyl-CoA => Acyl-CoA. Acyl-CoA + NADP+ <=> trans-2,3-Dehydroacyl-CoA + NADPH + H+ (R07162, EC 1.3.1.38). Catalysed by mitochondrial enoyl-[acyl-carrier protein] reductase / trans-2-enoyl-CoA reductase: MECR.
5) From the substrate of step 1: Butanoyl-CoA + Acetyl-CoA <=> 3-Oxohexanoyl-CoA. Reaction R01177 (ACAT2, ACAT1, ACAA2, HADHB, ACAA1), as in step 24 of module M00087.
6) 3-Oxohexanoyl-CoA <=> (S)-Hydroxyhexanoyl-CoA. Reaction R04748 (HADH, EHHADH, HADHA), as in step 23 of module M00087.
7) (S)-Hydroxyhexanoyl-CoA <=> trans-Hex-2-enoyl-CoA. Reaction R04749 (ECHS1, EHHADH, HADHA), as in step 22 of module M00087.
8) trans-Hex-2-enoyl-CoA => Hexanoyl-CoA. trans-Hex-2-enoyl-CoA + NADPH + H+ <=> Hexanoyl-CoA + NADP+ (R06985, EC 1.3.1.38). Catalysed by mitochondrial enoyl-[acyl-carrier protein] reductase / trans-2-enoyl-CoA reductase: MECR.
9) Hexanoyl-CoA + Acetyl-CoA <=> 3-Oxooctanoyl-CoA. Reaction R04747 (ACAA2, HADHB, ACAA1), as in step 20 of module M00087.
10) 3-Oxooctanoyl-CoA <=> (S)-3-Hydroxyoctanoyl-CoA. Reaction R04745 (HADH, EHHADH, HADHA), as in step 19 of module M00087.
11) (S)-3-Hydroxyoctanoyl-CoA <=> trans-Oct-2-enoyl-CoA. Reaction R04746 (ECHS1, EHHADH, HADHA), as in step 18 of module M00087.
12) trans-Oct-2-enoyl-CoA => Octanoyl-CoA. Octanoyl-CoA + NADP+ <=> trans-Oct-2-enoyl-CoA + NADPH + H+ (R03776, EC 1.3.1.38). Catalysed by mitochondrial enoyl-[acyl-carrier protein] reductase / trans-2-enoyl-CoA reductase: MECR.
13) Octanoyl-CoA + Acetyl-CoA <=> 3-Oxodecanoyl-CoA. Reaction R03778 (ACAA2, HADHB, ACAA1), as in step 16 of module M00087.
14) 3-Oxodecanoyl-CoA <=> (S)-Hydroxydecanoyl-CoA. Reaction R04743 (HADH, EHHADH, HADHA), as in step 15 of module M00087.
15) (S)-Hydroxydecanoyl-CoA <=> trans-Dec-2-enoyl-CoA. Reaction R04744 (ECHS1, EHHADH, HADHA), as in step 14 of module M00087.
16) trans-Dec-2-enoyl-CoA => Decanoyl-CoA. Decanoyl-CoA + NADP+ <=> trans-Dec-2-enoyl-CoA + NADPH + H+ (R04753, EC 1.3.1.38). Catalysed by mitochondrial enoyl-[acyl-carrier protein] reductase / trans-2-enoyl-CoA reductase: MECR.
17) Decanoyl-CoA + Acetyl-CoA <=> 3-Oxododecanoyl-CoA. Reaction R04742 (ACAA2, HADHB, ACAA1), as in step 12 of module M00087.
18) 3-Oxododecanoyl-CoA <=> (S)-3-Hydroxydodecanoyl-CoA. Reaction R04741 (HADH, EHHADH, HADHA), as in step 11 of module M00087.
19) (S)-3-Hydroxydodecanoyl-CoA <=> 2-trans-Dodecenoyl-CoA. Reaction R04170 (ECHS1, EHHADH, HADHA), as in step 10 of module M00087.
20) 2-trans-Dodecenoyl-CoA => Lauroyl-CoA. Lauroyl-CoA + NADP+ <=> 2-trans-Dodecenoyl-CoA + NADPH + H+ (R03856, EC 1.3.1.38). Catalysed by mitochondrial enoyl-[acyl-carrier protein] reductase / trans-2-enoyl-CoA reductase: MECR.
21) Lauroyl-CoA + Acetyl-CoA <=> 3-Oxotetradecanoyl-CoA. Reaction R03858 (ACAA2, HADHB, ACAA1), as in step 8 of module M00087.
22) 3-Oxotetradecanoyl-CoA <=> (S)-3-Hydroxytetradecanoyl-CoA. Reaction R04739 (HADH, EHHADH, HADHA), as in step 7 of module M00087.
23) (S)-3-Hydroxytetradecanoyl-CoA <=> trans-Tetradec-2-enoyl-CoA. Reaction R04740 (ECHS1, EHHADH, HADHA), as in step 6 of module M00087.
24) trans-Tetradec-2-enoyl-CoA => Tetradecanoyl-CoA. Tetradecanoyl-CoA + NADP+ <=> trans-Tetradec-2-enoyl-CoA + NADPH + H+ (R03989, EC 1.3.1.38). Catalysed by mitochondrial enoyl-[acyl-carrier protein] reductase / trans-2-enoyl-CoA reductase: MECR.
25) Tetradecanoyl-CoA + Acetyl-CoA <=> 3-Oxopalmitoyl-CoA. Reaction R03991 (ACAA2, HADHB, ACAA1), as in step 4 of module M00087.
26) 3-Oxopalmitoyl-CoA <=> (S)-3-Hydroxyhexadecanoyl-CoA. Reaction R04737 (HADH, EHHADH, HADHA), as in step 3 of module M00087.
27) (S)-3-Hydroxyhexadecanoyl-CoA <=> trans-Hexadec-2-enoyl-CoA. Reaction R04738 (ECHS1, EHHADH, HADHA), as in step 2 of module M00087.
28) trans-Hexadec-2-enoyl-CoA => Palmitoyl-CoA. Palmitoyl-CoA + NADP+ <=> trans-Hexadec-2-enoyl-CoA + NADPH + H+ (R01278, EC 1.3.1.38). Catalysed by mitochondrial enoyl-[acyl-carrier protein] reductase / trans-2-enoyl-CoA reductase: MECR.

beta-Oxidation, peroxisome, VLCFA (module M00861, complete in this genome)
1) (6Z,9Z,12Z,15Z,18Z,21Z)-Tetracosahexaenoyl-CoA => (2E,6Z,9Z,12Z,15Z,18Z,21Z)-Tetracosaheptaenoyl-CoA. (6Z,9Z,12Z,15Z,18Z,21Z)-Tetracosahexaenoyl-CoA + Oxygen <=> (2E,6Z,9Z,12Z,15Z,18Z,21Z)-Tetracosaheptaenoyl-CoA + Hydrogen peroxide (R07934, EC 1.3.3.6). Catalysed by acyl-CoA oxidase: ACOX3, ACOX1.
2) (2E,6Z,9Z,12Z,15Z,18Z,21Z)-Tetracosaheptaenoyl-CoA => (3R,6Z,9Z,12Z,15Z,18Z,21Z)-3-Hydroxytetracosahexaenoyl-CoA. (3R,6Z,9Z,12Z,15Z,18Z,21Z)-3-Hydroxytetracosahexaenoyl-CoA <=> (2E,6Z,9Z,12Z,15Z,18Z,21Z)-Tetracosaheptaenoyl-CoA + H2O (R07935, EC 4.2.1.119). Catalysed by (3R)-3-hydroxyacyl-CoA dehydrogenase / 3a,7a,12a-trihydroxy-5b-cholest-24-enoyl-CoA hydratase / enoyl-CoA hydratase 2: HSD17B4 (135459372).
3) (3R,6Z,9Z,12Z,15Z,18Z,21Z)-3-Hydroxytetracosahexaenoyl-CoA => (6Z,9Z,12Z,15Z,18Z,21Z)-3-Oxotetracosahexaenoyl-CoA. (3R,6Z,9Z,12Z,15Z,18Z,21Z)-3-Hydroxytetracosahexaenoyl-CoA + NAD+ <=> (6Z,9Z,12Z,15Z,18Z,21Z)-3-Oxotetracosahexaenoyl-CoA + NADH + H+ (R07936, EC 1.1.1.-). Catalysed by (3R)-3-hydroxyacyl-CoA dehydrogenase / 3a,7a,12a-trihydroxy-5b-cholest-24-enoyl-CoA hydratase / enoyl-CoA hydratase 2: HSD17B4.
4) (6Z,9Z,12Z,15Z,18Z,21Z)-3-Oxotetracosahexaenoyl-CoA => (4Z,7Z,10Z,13Z,16Z,19Z)-Docosahexaenoyl-CoA. (4Z,7Z,10Z,13Z,16Z,19Z)-Docosahexaenoyl-CoA + Acetyl-CoA <=> CoA + (6Z,9Z,12Z,15Z,18Z,21Z)-3-Oxotetracosahexaenoyl-CoA (R07937, EC 2.3.1.16, 2.3.1.176). Catalysed by acetyl-CoA acyltransferase 1: ACAA1; sterol carrier protein 2: SCP2 (135451084).
5) New starting compound: (6Z,9Z,12Z,15Z,18Z)-Tetracosapentaenoyl-CoA => (2E,6Z,9Z,12Z,15Z,18Z)-Tetracosahexaenoyl-CoA. (6Z,9Z,12Z,15Z,18Z)-Tetracosapentaenoyl-CoA + Oxygen <=> (2E,6Z,9Z,12Z,15Z,18Z)-Tetracosahexaenoyl-CoA + Hydrogen peroxide (R07950, EC 1.3.3.6). Catalysed by acyl-CoA oxidase: ACOX3, ACOX1.
6) (2E,6Z,9Z,12Z,15Z,18Z)-Tetracosahexaenoyl-CoA => (3R,6Z,9Z,12Z,15Z,18Z)-3-Hydroxytetracosapentaenoyl-CoA. (3R,6Z,9Z,12Z,15Z,18Z)-3-Hydroxytetracosapentaenoyl-CoA <=> (2E,6Z,9Z,12Z,15Z,18Z)-Tetracosahexaenoyl-CoA + H2O (R07951, EC 4.2.1.119). Catalysed by (3R)-3-hydroxyacyl-CoA dehydrogenase / 3a,7a,12a-trihydroxy-5b-cholest-24-enoyl-CoA hydratase / enoyl-CoA hydratase 2: HSD17B4.
7) (3R,6Z,9Z,12Z,15Z,18Z)-3-Hydroxytetracosapentaenoyl-CoA => (6Z,9Z,12Z,15Z,18Z)-3-Oxotetracosapentaenoyl-CoA. (3R,6Z,9Z,12Z,15Z,18Z)-3-Hydroxytetracosapentaenoyl-CoA + NAD+ <=> (6Z,9Z,12Z,15Z,18Z)-3-Oxotetracosapentaenoyl-CoA + NADH + H+ (R07952, EC 1.1.1.-). Catalysed by (3R)-3-hydroxyacyl-CoA dehydrogenase / 3a,7a,12a-trihydroxy-5b-cholest-24-enoyl-CoA hydratase / enoyl-CoA hydratase 2: HSD17B4.
8) (6Z,9Z,12Z,15Z,18Z)-3-Oxotetracosapentaenoyl-CoA => (4Z,7Z,10Z,13Z,16Z)-Docosapentaenoyl-CoA. (4Z,7Z,10Z,13Z,16Z)-Docosapentaenoyl-CoA + Acetyl-CoA <=> CoA + (6Z,9Z,12Z,15Z,18Z)-3-Oxotetracosapentaenoyl-CoA (R07953, EC 2.3.1.16, 2.3.1.176). Catalysed by acetyl-CoA acyltransferase 1: ACAA1; sterol carrier protein 2: SCP2.

Fatty acid biosynthesis, initiation (module M00082, complete in this genome)
1) Acetyl-CoA => Malonyl-CoA. ATP + Acetyl-CoA + HCO3- <=> ADP + Orthophosphate + Malonyl-CoA (R00742, EC 6.4.1.2). Catalysed by acetyl-CoA carboxylase / biotin carboxylase 1: ACACA (135455750).
2) Malonyl-CoA => Malonyl-[acyl-carrier protein]. Malonyl-CoA + Acyl-carrier protein <=> CoA + Malonyl-[acyl-carrier protein] (R01626, EC 2.3.1.39, 2.3.1.85). Catalysed by [acyl-carrier-protein] S-malonyltransferase: MCAT (135442203); fatty acid synthase, animal type: FASN.
3) From the substrate of step 1: Acetyl-CoA => Acetyl-[acyl-carrier protein]. Acetyl-CoA + Acyl-carrier protein <=> CoA + Acetyl-[acyl-carrier protein] (R01624, EC 2.3.1.85). Catalysed by fatty acid synthase, animal type: FASN.
4) Acetyl-[acyl-carrier protein] + Malonyl-[acyl-carrier protein] => Acetoacetyl-[acp]. Reaction R04355 (FASN, OXSM), as in step 1 of module M00083.

Further reactions
* Hexadecanoic acid => Palmitoyl-CoA. ATP + Hexadecanoic acid + CoA <=> AMP + Palmitoyl-CoA + Diphosphate (R01280, EC 6.2.1.3). Catalysed by long-chain-fatty-acid---CoA ligase: ACSL1 (135446576), ACSL4 (135447983), ACSL5 (135449657), ACSL3 (135451524), ACSL6 (135453833); long-chain-fatty-acid---CoA ligase: ACSBG1 (135452065), ACSBG2 (135459005).
* Hexadecanoyl-[acp] => Hexadecanoic acid. Hexadecanoyl-[acp] + H2O <=> Acyl-carrier protein + Hexadecanoic acid (R01706, EC 2.3.1.85). Catalysed by fatty acid synthase, animal type: FASN.
* Hexadecanoyl-[acp] => 3-Oxostearoyl-[acp]. Hexadecanoyl-[acp] + Malonyl-[acyl-carrier protein] <=> 3-Oxostearoyl-[acp] + Acyl-carrier protein + CO2 (R07762, EC 2.3.1.179, 2.3.1.199). Catalysed by 3-oxoacyl-[acyl-carrier-protein] synthase II: OXSM; elongation of very long chain fatty acids protein 6: ELOVL6 (135446737), ELOVL3 (135449584).
* Palmitoyl-CoA => Hexadecanoic acid. Palmitoyl-CoA + H2O <=> CoA + Hexadecanoic acid (R01274, EC 3.1.2.22). Catalysed by palmitoyl-protein thioesterase: PPT1 (135457066).
* Palmitoyl-CoA => 3-Oxostearoyl-CoA. Malonyl-CoA + Palmitoyl-CoA <=> 3-Oxostearoyl-CoA + CoA + CO2 (R07758, EC 2.3.1.199). Catalysed by elongation of very long chain fatty acids protein 6: ELOVL6, ELOVL3.
* 3-Oxostearoyl-CoA => 3-Hydroxyoctadecanoyl-CoA. 3-Oxostearoyl-CoA + NADPH + H+ <=> 3-Hydroxyoctadecanoyl-CoA + NADP+ (R07759, EC 1.1.1.330). Catalysed by 17beta-estradiol 17-dehydrogenase / very-long-chain 3-oxoacyl-CoA reductase: HSD17B12 (135448412).
* 3-Hydroxyoctadecanoyl-CoA => (2E)-Octadecenoyl-CoA. 3-Hydroxyoctadecanoyl-CoA <=> (2E)-Octadecenoyl-CoA + H2O (R07760, EC 4.2.1.134). Catalysed by very-long-chain (3R)-3-hydroxyacyl-CoA dehydratase: HACD1 (135443687), HACD2 (135450701), HACD3 (135452309), HACD4 (135459670).
* Links Stearoyl-CoA and Oleoyl-CoA. Stearoyl-CoA + 2 Ferrocytochrome b5 + Oxygen + 2 H+ <=> Oleoyl-CoA + 2 Ferricytochrome b5 + 2 H2O (R02222, EC 1.14.19.1). Catalysed by stearoyl-CoA desaturase (Delta-9 desaturase): SCD5 (135446807), SCD (135449474).
* Linoleoyl-CoA => gamma-Linolenoyl-CoA. Linoleoyl-CoA + 2 Ferrocytochrome b5 + Oxygen + 2 H+ <=> gamma-Linolenoyl-CoA + 2 Ferricytochrome b5 + 2 H2O (R03814, EC 1.14.19.3). Catalysed by acyl-CoA 6-desaturase (Delta-6 desaturase): 135449015.
* (9Z,12Z,15Z)-Octadecatrienoyl-CoA => (6Z,9Z,12Z,15Z)-Octadecatetraenoyl-CoA. (9Z,12Z,15Z)-Octadecatrienoyl-CoA + 2 Ferrocytochrome b5 + Oxygen + 2 H+ <=> (6Z,9Z,12Z,15Z)-Octadecatetraenoyl-CoA + 2 Ferricytochrome b5 + 2 H2O (R07933, EC 1.14.19.3). Catalysed by acyl-CoA 6-desaturase (Delta-6 desaturase): 135449015.
* Oleoyl-CoA => (6Z,9Z)-Octadecadienoyl-CoA. Oleoyl-CoA + 2 Ferrocytochrome b5 + Oxygen + 2 H+ <=> (6Z,9Z)-Octadecadienoyl-CoA + 2 Ferricytochrome b5 + 2 H2O (R12167, EC 1.14.19.3). Catalysed by acyl-CoA 6-desaturase (Delta-6 desaturase): 135449015.
* L-Palmitoylcarnitine => Palmitoyl-CoA. Palmitoyl-CoA + L-Carnitine <=> CoA + L-Palmitoylcarnitine (R01923, EC 2.3.1.21). Catalysed by carnitine O-palmitoyltransferase 1, liver isoform: CPT1A (135448485); carnitine O-palmitoyltransferase 2: CPT2 (135450839); carnitine O-palmitoyltransferase 1, muscle isoform: CPT1B (135442855).
* (9Z,12Z,15Z,18Z,21Z)-Tetracosapentaenoyl-CoA => (6Z,9Z,12Z,15Z,18Z,21Z)-Tetracosahexaenoyl-CoA. (9Z,12Z,15Z,18Z,21Z)-Tetracosapentaenoyl-CoA + 2 Ferrocytochrome b5 + Oxygen + 2 H+ <=> (6Z,9Z,12Z,15Z,18Z,21Z)-Tetracosahexaenoyl-CoA + 2 Ferricytochrome b5 + 2 H2O (R11110, EC 1.14.19.3). Catalysed by acyl-CoA 6-desaturase (Delta-6 desaturase): 135449015.
* (9Z,12Z,15Z,18Z)-Tetracosatetraenoyl-CoA => (6Z,9Z,12Z,15Z,18Z)-Tetracosapentaenoyl-CoA. (9Z,12Z,15Z,18Z)-Tetracosatetraenoyl-CoA + 2 Ferrocytochrome b5 + Oxygen + 2 H+ <=> (6Z,9Z,12Z,15Z,18Z)-Tetracosapentaenoyl-CoA + 2 Ferricytochrome b5 + 2 H2O (R11111, EC 1.14.19.3). Catalysed by acyl-CoA 6-desaturase (Delta-6 desaturase): 135449015.
* Icosenoyl-CoA => (8Z,11Z)-Icosadienoyl-CoA. Icosenoyl-CoA + 2 Ferrocytochrome b5 + Oxygen + 2 H+ <=> (8Z,11Z)-Icosadienoyl-CoA + 2 Ferricytochrome b5 + 2 H2O (R12168, EC 1.14.19.3). Catalysed by acyl-CoA 6-desaturase (Delta-6 desaturase): 135449015.
* (11Z,14Z,17Z)-Icosatrienoyl-CoA => (8Z,11Z,14Z,17Z)-Icosatetraenoyl-CoA. (11Z,14Z,17Z)-Icosatrienoyl-CoA + 2 Ferrocytochrome b5 + Oxygen + 2 H+ <=> (8Z,11Z,14Z,17Z)-Icosatetraenoyl-CoA + 2 Ferricytochrome b5 + 2 H2O (R12170, EC 1.14.19.3). Catalysed by acyl-CoA 6-desaturase (Delta-6 desaturase): 135449015.
* (11Z,14Z)-Icosadienoyl-CoA => 8,11,14-Eicosatrienoyl-CoA. (11Z,14Z)-Icosadienoyl-CoA + 2 Ferrocytochrome b5 + Oxygen + 2 H+ <=> 8,11,14-Eicosatrienoyl-CoA + 2 Ferricytochrome b5 + 2 H2O (R12171, EC 1.14.19.3). Catalysed by acyl-CoA 6-desaturase (Delta-6 desaturase): 135449015.
* Malonate => Malonyl-CoA. ATP + Malonate + CoA <=> AMP + Diphosphate + Malonyl-CoA (R12300, EC 6.2.1.76, 6.2.1.-). Catalysed by malonyl-CoA/methylmalonyl-CoA synthetase: ACSF3 (135452985).

Other genes on the map
* ELOVL2 (135444103): elongation of very long chain fatty acids protein 2 [K10205; EC 2.3.1.199]
* ELOVL5 (135445307): elongation of very long chain fatty acids protein 5 [K10244; EC 2.3.1.199]
* ELOVL1 (135450849): elongation of very long chain fatty acids protein 1 [K10247; EC 2.3.1.199]
* 135442219: elongation of very long chain fatty acids protein 4 [K10249; EC 2.3.1.199]
* ELOVL4 (135445261): elongation of very long chain fatty acids protein 4 [K10249; EC 2.3.1.199]
* ELOVL7 (135459499): elongation of very long chain fatty acids protein 7 [K10250; EC 2.3.1.199]

Modules complete in this genome
* beta-Oxidation, acyl-CoA synthesis (M00086)
* Fatty acid biosynthesis, initiation (M00082)
* Fatty acid biosynthesis, elongation (M00083)
* Fatty acid elongation in mitochondria (M00085)
* beta-Oxidation (M00087)
* beta-Oxidation, peroxisome, VLCFA (M00861)
